Inositol phosphate metabolism in Arcanobacterium haemolyticum DSM 20595
Subsystem of AGORA 1.03 Arcanobacterium haemolyticum DSM 20595, a genome-scale metabolic model of Arcanobacterium haemolyticum DSM 20595. It holds 11 reactions and 8 genes.

reaction | equation | compartment | EC | gene rule | PMID
MI1PI: Myo-inositol-1-phosphate isomerase | 1D-myo-inositol 1-phosphate(2-) ⇌ D-Glucose 6-phosphate | cytosol | - | g.2746.peg.559 | -
MI1PP: Myo-Inositol 1-Phosphatase | H2O + 1D-myo-inositol 1-phosphate(2-) → myo-inositol + phosphate | cytosol | 3.1.3.25 | g.2746.peg.1010 | -
INS2D: inositol 2 dehydrogenase | myo-inositol + NAD+ → 2-Inosose + H+ + NADH | cytosol | 1.1.1.18 | g.2746.peg.1083 | -
2INSD: 2-Inosose dehydratase | 2-Inosose → D-2,3-Diketo 4-deoxy-epi-inositol + H2O | cytosol | 4.2.1.44 | g.2746.peg.1373 | -
DKDID: D-2,3-Diketo 4-deoxy-epi-inositol dehydratase | D-2,3-Diketo 4-deoxy-epi-inositol + H2O → 2-deoxy-5-keto-D-gluconic acid + H+ | cytosol | 3.7.1 | g.2746.peg.1022 | -
5DGCLURI: 5-deoxy-glucuronate isomerase (EC 5.3.1.-) | 5-Deoxy glucuronic acid ⇌ 2-deoxy-5-keto-D-gluconic acid | cytosol | - | g.2746.peg.1154 | -
D5KGK: 2-Deoxy-5-Keto-D-gluconate kinase | ATP + 2-deoxy-5-keto-D-gluconic acid → ADP + 6-phosphonato-5-dehydro-2-deoxy-D-gluconate(3-) + H+ | cytosol | 2.7.1.92 | g.2746.peg.1708 and g.2746.peg.1154 | -
D5KGPA: 2-Deoxy-5-keto-D-gluconate 6-phosphate aldolase | 6-phosphonato-5-dehydro-2-deoxy-D-gluconate(3-) → Dihydroxyacetone phosphate + 3-oxopropanoate | cytosol | 4.1.2.29 | g.2746.peg.1422 | -
DKDID2: D-2,3-Dikety 4-deoxy-epi-inisitol dehydratase | D-2,3-Diketo 4-deoxy-epi-inositol + H2O → 5-Deoxy glucuronic acid + H+ | cytosol | - | g.2746.peg.1022 | -
MI3PP: Myo-Inositol 3-Phosphatase | H2O + 1D-myo-inositol 3-phosphate(2-) → myo-inositol + phosphate | cytosol | 3.1.3.25 | g.2746.peg.1010 | -
MI4PP: Myo-Inositol 4-Phosphatase | H2O + 1D-myo-inositol 4-phosphate(2-) → myo-inositol + phosphate | cytosol | 3.1.3.25 | g.2746.peg.1010 | -